A KEGG organism pathway
Organism: Candidatus Blochmanniella vafra (Prokaryotes > Bacteria > Enterobacteria > Blochmanniella)
Derived from the reference map by orthology, which does not show that the pathway is active here.

Reaction sequence 1
1) beta-D-Glucose 6-phosphate <=> D-Glucono-1,5-lactone 6-phosphate. beta-D-Glucose 6-phosphate + NADP+ <=> D-Glucono-1,5-lactone 6-phosphate + NADPH + H+ (R02736, EC 1.1.1.363, 1.1.1.49). Catalysed by glucose-6-phosphate 1-dehydrogenase: zwf (BVAF_450). Alternatively: beta-D-Glucose 6-phosphate + NAD+ <=> D-Glucono-1,5-lactone 6-phosphate + NADH + H+ (R10907, EC 1.1.1.363). Catalysed by glucose-6-phosphate 1-dehydrogenase: zwf.
2) D-Glucono-1,5-lactone 6-phosphate <=> 6-Phospho-D-gluconate. D-Glucono-1,5-lactone 6-phosphate + H2O <=> 6-Phospho-D-gluconate (R02035, EC 3.1.1.31). Catalysed by 6-phosphogluconolactonase: pgl (BVAF_343).
3) 6-Phospho-D-gluconate <=> D-Ribulose 5-phosphate. 6-Phospho-D-gluconate + NADP+ <=> D-Ribulose 5-phosphate + CO2 + NADPH + H+ (R01528, EC 1.1.1.44). Catalysed by 6-phosphogluconate dehydrogenase: gnd (BVAF_471). Alternatively: 6-Phospho-D-gluconate + NAD+ <=> D-Ribulose 5-phosphate + CO2 + NADH + H+ (R10221, EC 1.1.1.343). Catalysed by 6-phosphogluconate dehydrogenase: gnd.
4) D-Ribulose 5-phosphate <=> D-Xylulose 5-phosphate (R01529, EC 5.1.3.1). Catalysed by ribulose-phosphate 3-epimerase: rpe (BVAF_572).
5) From the product of step 3: D-Ribulose 5-phosphate <=> D-Ribose 5-phosphate. D-Ribose 5-phosphate <=> D-Ribulose 5-phosphate (R01056, EC 5.3.1.6). Catalysed by ribose 5-phosphate isomerase A: rpiA (BVAF_258).
6) D-Ribose 5-phosphate + D-Xylulose 5-phosphate <=> Sedoheptulose 7-phosphate + D-Glyceraldehyde 3-phosphate. Sedoheptulose 7-phosphate + D-Glyceraldehyde 3-phosphate <=> D-Ribose 5-phosphate + D-Xylulose 5-phosphate (R01641, EC 2.2.1.1). Catalysed by transketolase: tktA (BVAF_516).
7) Sedoheptulose 7-phosphate + D-Glyceraldehyde 3-phosphate <=> D-Erythrose 4-phosphate + D-Fructose 6-phosphate (R08575, EC 2.2.1.2). Catalysed by transaldolase: tal (BVAF_515).
8) D-Erythrose 4-phosphate + D-Xylulose 5-phosphate <=> D-Fructose 6-phosphate + D-Glyceraldehyde 3-phosphate. D-Fructose 6-phosphate + D-Glyceraldehyde 3-phosphate <=> D-Erythrose 4-phosphate + D-Xylulose 5-phosphate (R01067, EC 2.2.1.1). Catalysed by transketolase: tktA.
9) D-Fructose 6-phosphate <=> alpha-D-Glucose 6-phosphate. alpha-D-Glucose 6-phosphate <=> D-Fructose 6-phosphate (R13199, EC 5.3.1.9). Catalysed by glucose-6-phosphate isomerase: pgi (BVAF_629).
10) alpha-D-Glucose 6-phosphate <=> beta-D-Glucose 6-phosphate (R02739, EC 5.3.1.9). Catalysed by glucose-6-phosphate isomerase: pgi.

Reaction sequence 2
1) Sulfate <=> Adenylyl sulfate. ATP + Sulfate <=> Diphosphate + Adenylyl sulfate (R00529, EC 2.7.7.4). Catalysed by sulfate adenylyltransferase subunit 1: cysN (BVAF_164); sulfate adenylyltransferase subunit 2: cysD (BVAF_163).
2) Adenylyl sulfate <=> 3'-Phosphoadenylyl sulfate. ATP + Adenylyl sulfate <=> ADP + 3'-Phosphoadenylyl sulfate (R00509, EC 2.7.1.25). Catalysed by adenylylsulfate kinase: cysC (BVAF_165).
3) 3'-Phosphoadenylyl sulfate <=> Sulfite. Thioredoxin + 3'-Phosphoadenylyl sulfate <=> Thioredoxin disulfide + Sulfite + Adenosine 3',5'-bisphosphate (R02021, EC 1.8.4.8). Catalysed by phosphoadenosine phosphosulfate reductase: cysH (BVAF_161).
4) Sulfite <=> Hydrogen sulfide. Hydrogen sulfide + 3 NADP+ + 3 H2O <=> Sulfite + 3 NADPH + 3 H+ (R00858, EC 1.8.1.2). Catalysed by sulfite reductase (NADPH) flavoprotein alpha-component: cysJ (BVAF_159); sulfite reductase (NADPH) hemoprotein beta-component: cysI (BVAF_160).

Reaction sequence 3 (genes listed for only part of it)
1) CO2 + D-Ribulose 1,5-bisphosphate <=> 3-Phospho-D-glycerate. Reaction R00024. No gene is listed for this step.
2) 3-Phospho-D-glycerate <=> 3-Phospho-D-glyceroyl phosphate. ATP + 3-Phospho-D-glycerate <=> ADP + 3-Phospho-D-glyceroyl phosphate (R01512, EC 2.7.2.3). Catalysed by phosphoglycerate kinase: pgk (BVAF_256).
3) 3-Phospho-D-glyceroyl phosphate <=> D-Glyceraldehyde 3-phosphate. D-Glyceraldehyde 3-phosphate + Orthophosphate + NAD+ <=> 3-Phospho-D-glyceroyl phosphate + NADH + H+ (R01061, EC 1.2.1.12). Catalysed by glyceraldehyde 3-phosphate dehydrogenase (phosphorylating): gap (BVAF_438).
4) D-Glyceraldehyde 3-phosphate <=> Glycerone phosphate (R01015, EC 5.3.1.1). Catalysed by triosephosphate isomerase (TIM): tpiA (BVAF_604).
5) D-Glyceraldehyde 3-phosphate + Glycerone phosphate <=> D-Fructose 1,6-bisphosphate. D-Fructose 1,6-bisphosphate <=> Glycerone phosphate + D-Glyceraldehyde 3-phosphate (R01068, EC 4.1.2.13). Catalysed by fructose-bisphosphate aldolase, class II: fbaA (BVAF_257).
6) D-Fructose 1,6-bisphosphate <=> D-Fructose 6-phosphate. Reaction R00762. No gene is listed for this step.
7) D-Fructose 6-phosphate + D-Glyceraldehyde 3-phosphate <=> D-Erythrose 4-phosphate + D-Xylulose 5-phosphate. Reaction R01067 (tktA), as in step 8 of reaction sequence 1.
8) D-Erythrose 4-phosphate + Glycerone phosphate <=> Sedoheptulose 1,7-bisphosphate. Sedoheptulose 1,7-bisphosphate <=> Glycerone phosphate + D-Erythrose 4-phosphate (R01829, EC 4.1.2.13). Catalysed by fructose-bisphosphate aldolase, class II: fbaA.
9) From the product of step 7: D-Erythrose 4-phosphate + D-Fructose 6-phosphate <=> Sedoheptulose 7-phosphate + D-Glyceraldehyde 3-phosphate. Reaction R08575 (tal), as in step 7 of reaction sequence 1.
10) From the product of step 8: Sedoheptulose 1,7-bisphosphate <=> Sedoheptulose 7-phosphate. Reaction R01845. No gene is listed for this step.
11) Sedoheptulose 7-phosphate + D-Glyceraldehyde 3-phosphate <=> D-Ribose 5-phosphate + D-Xylulose 5-phosphate. Reaction R01641 (tktA), as in step 6 of reaction sequence 1.
12) D-Ribose 5-phosphate <=> D-Ribulose 5-phosphate. Reaction R01056 (rpiA), as in step 5 of reaction sequence 1.
13) From the product of step 11: D-Xylulose 5-phosphate <=> D-Ribulose 5-phosphate. Reaction R01529 (rpe), as in step 4 of reaction sequence 1.
14) D-Ribulose 5-phosphate <=> D-Ribulose 1,5-bisphosphate. Reaction R01523. No gene is listed for this step.

Further reactions
* Acetyl-CoA <=> Malonyl-CoA. ATP + Acetyl-CoA + HCO3- <=> ADP + Orthophosphate + Malonyl-CoA (R00742, EC 6.4.1.2). Catalysed by acetyl-CoA carboxylase, biotin carboxylase subunit: accC (BVAF_294); acetyl-CoA carboxylase carboxyl transferase subunit alpha: accA (BVAF_290); acetyl-CoA carboxylase carboxyl transferase subunit beta: accD (BVAF_496); acetyl-CoA carboxylase biotin carboxyl carrier protein: accB (BVAF_295).
* Succinate <=> Fumarate. Quinone + Succinate <=> Hydroquinone + Fumarate (R02164, EC 1.3.5.1). Catalysed by succinate dehydrogenase flavoprotein subunit: sdhA (BVAF_331); succinate dehydrogenase iron-sulfur subunit: sdhB (BVAF_332); succinate dehydrogenase cytochrome b subunit: sdhC (BVAF_329); succinate dehydrogenase membrane anchor subunit: sdhD (BVAF_330).
* Fumarate <=> (S)-Malate. (S)-Malate <=> Fumarate + H2O (R01082, EC 4.2.1.2). Catalysed by fumarate hydratase, class II: fumC (BVAF_376).
* Succinate <=> Succinyl-CoA. ATP + Succinate + CoA <=> ADP + Orthophosphate + Succinyl-CoA (R00405, EC 6.2.1.5). Catalysed by succinyl-CoA synthetase alpha subunit: sucD (BVAF_336); succinyl-CoA synthetase beta subunit: sucC (BVAF_335).
* Glycine <=> L-Serine. 5,10-Methylenetetrahydrofolate + Glycine + H2O <=> Tetrahydrofolate + L-Serine (R00945, EC 2.1.2.1). Catalysed by glycine hydroxymethyltransferase: glyA (BVAF_538).
* 2-Phospho-D-glycerate <=> Phosphoenolpyruvate. 2-Phospho-D-glycerate <=> Phosphoenolpyruvate + H2O (R00658, EC 4.2.1.11). Catalysed by enolase 1/2/3: eno (BVAF_158).
* 10-Formyltetrahydrofolate <=> 5,10-Methenyltetrahydrofolate. 5,10-Methenyltetrahydrofolate + H2O <=> 10-Formyltetrahydrofolate + H+ (R01655, EC 3.5.4.9). Catalysed by methylenetetrahydrofolate dehydrogenase (NADP+) / methenyltetrahydrofolate cyclohydrolase: folD (BVAF_308).
* 5,10-Methenyltetrahydrofolate <=> 5,10-Methylenetetrahydrofolate. 5,10-Methylenetetrahydrofolate + NADP+ <=> 5,10-Methenyltetrahydrofolate + NADPH (R01220, EC 1.5.1.5). Catalysed by methylenetetrahydrofolate dehydrogenase (NADP+) / methenyltetrahydrofolate cyclohydrolase: folD.
* 5,10-Methylenetetrahydrofolate <=> 5-Methyltetrahydrofolate. 5-Methyltetrahydrofolate + NAD+ <=> 5,10-Methylenetetrahydrofolate + NADH + H+ (R07168, EC 1.5.1.54). Catalysed by methylenetetrahydrofolate reductase (NADH): metF (BVAF_600).
* L-Aspartate <=> 4-Phospho-L-aspartate. ATP + L-Aspartate <=> ADP + 4-Phospho-L-aspartate (R00480, EC 2.7.2.4). Catalysed by bifunctional aspartokinase / homoserine dehydrogenase 1: thrA (BVAF_112).
* 4-Phospho-L-aspartate <=> L-Aspartate 4-semialdehyde. L-Aspartate 4-semialdehyde + Orthophosphate + NADP+ <=> 4-Phospho-L-aspartate + NADPH + H+ (R02291, EC 1.2.1.11). Catalysed by aspartate-semialdehyde dehydrogenase: asd (BVAF_576).
* D-Fructose 6-phosphate <=> D-Fructose 1,6-bisphosphate. ATP + D-Fructose 6-phosphate <=> ADP + D-Fructose 1,6-bisphosphate (R00756, EC 2.7.1.11). Catalysed by 6-phosphofructokinase 1: pfkA (BVAF_605).
* (S)-Malate <=> Oxaloacetate. (S)-Malate + Quinone <=> Oxaloacetate + Hydroquinone (R00361, EC 1.1.5.4). Catalysed by malate dehydrogenase (quinone): mqo (BVAF_530).
* Pyruvate <=> Phosphoenolpyruvate. ATP + Pyruvate <=> ADP + Phosphoenolpyruvate (R00200, EC 2.7.1.40). Catalysed by pyruvate kinase: pykA (BVAF_451).
* Pyruvate <=> Acetyl-CoA. Pyruvate + CoA + NAD+ <=> Acetyl-CoA + CO2 + NADH + H+ (R00209, EC 1.2.1.104). Catalysed by pyruvate dehydrogenase E1 component: aceE (BVAF_154); dihydrolipoyl dehydrogenase: lpdA (BVAF_152); pyruvate dehydrogenase E2 component (dihydrolipoyllysine-residue acetyltransferase): aceF (BVAF_153).
* 2-Oxoglutarate <=> Succinyl-CoA. 2-Oxoglutarate + CoA + NAD+ <=> Succinyl-CoA + CO2 + NADH + H+ (R08549, EC 1.2.1.105). Catalysed by 2-oxoglutarate dehydrogenase E1 component: sucA (BVAF_333); dihydrolipoyl dehydrogenase: lpdA; 2-oxoglutarate dehydrogenase E2 component (dihydrolipoamide succinyltransferase): sucB (BVAF_334).
* L-Glutamate <=> L-Glutamyl-tRNA(Glu). tRNA(Glu) + L-Glutamate + ATP <=> L-Glutamyl-tRNA(Glu) + Diphosphate + AMP (R05578, EC 6.1.1.17). Catalysed by glutamyl-tRNA synthetase: gltX (BVAF_504).
* Porphobilinogen <=> Hydroxymethylbilane. 4 Porphobilinogen + H2O <=> Hydroxymethylbilane + 4 Ammonia (R00084, EC 2.5.1.61). Catalysed by hydroxymethylbilane synthase: hemC (BVAF_582).
* Hydroxymethylbilane <=> Uroporphyrinogen III. Hydroxymethylbilane <=> Uroporphyrinogen III + H2O (R03165, EC 4.2.1.75). Catalysed by uroporphyrinogen-III synthase: hemD (BVAF_583).
* Uroporphyrinogen III <=> Precorrin 2. 2 S-Adenosyl-L-methionine + Uroporphyrinogen III <=> 2 S-Adenosyl-L-homocysteine + Precorrin 2 (R03194, EC 2.1.1.107). Catalysed by uroporphyrin-III C-methyltransferase / precorrin-2 dehydrogenase / sirohydrochlorin ferrochelatase: cysG (BVAF_162).
* Precorrin 2 <=> Sirohydrochlorin. Precorrin 2 + NAD+ <=> Sirohydrochlorin + NADH + H+ (R03947, EC 1.3.1.76). Catalysed by uroporphyrin-III C-methyltransferase / precorrin-2 dehydrogenase / sirohydrochlorin ferrochelatase: cysG.
* D-Ribose 5-phosphate <=> 5-Phospho-alpha-D-ribose 1-diphosphate. ATP + D-Ribose 5-phosphate <=> AMP + 5-Phospho-alpha-D-ribose 1-diphosphate (R01049, EC 2.7.6.1). Catalysed by ribose-phosphate pyrophosphokinase: prs (BVAF_348).
* L-Serine <=> O-Acetyl-L-serine. L-Serine + Acetyl-CoA <=> O-Acetyl-L-serine + CoA (R00586, EC 2.3.1.30). Catalysed by serine O-acetyltransferase: cysE (BVAF_606).
* Hydrogen sulfide + O-Acetyl-L-serine <=> Acetate + L-Cysteine. O-Acetyl-L-serine + Hydrogen sulfide <=> L-Cysteine + Acetate (R00897, EC 2.5.1.47). Catalysed by cysteine synthase: cysK (BVAF_508).
* L-Serine <=> 5,10-Methylenetetrahydromethanopterin. L-Serine + 5,6,7,8-Tetrahydromethanopterin <=> 5,10-Methylenetetrahydromethanopterin + Glycine + H2O (R09099, EC 2.1.2.1). Catalysed by glycine hydroxymethyltransferase: glyA.
* 2-Phospho-D-glycerate <=> 3-Phospho-D-glycerate (R01518, EC 5.4.2.11). Catalysed by 2,3-bisphosphoglycerate-dependent phosphoglycerate mutase: gpmA (BVAF_344).
* alpha-D-Glucose 6-phosphate <=> beta-D-Fructose 6-phosphate (R02740, EC 5.3.1.9). Catalysed by glucose-6-phosphate isomerase: pgi.
* 4-Hydroxybenzoate <=> Phenol. 4-Hydroxybenzoate <=> Phenol + CO2 (R01238, EC 4.1.1.61). Catalysed by flavin prenyltransferase: ubiX (BVAF_378).
* L-Aspartate 4-semialdehyde <=> (2S,4S)-4-Hydroxy-2,3,4,5-tetrahydrodipicolinate. L-Aspartate 4-semialdehyde + Pyruvate <=> (2S,4S)-4-Hydroxy-2,3,4,5-tetrahydrodipicolinate + H2O (R10147, EC 4.3.3.7). Catalysed by 4-hydroxy-tetrahydrodipicolinate synthase: dapA (BVAF_518).
* Urea <=> HCO3- + Ammonia. Urea + 2 H2O <=> HCO3- + 2 Ammonia (R13420, EC 3.5.1.5). Catalysed by urease subunit alpha: ureC (BVAF_524); urease subunit beta: ureB (BVAF_525); urease subunit gamma: ureA (BVAF_526).
* 3'-Phosphoadenylyl sulfate <=> Adenylyl sulfate. 3'-Phosphoadenylyl sulfate + H2O <=> Adenylyl sulfate + Orthophosphate (R00508, EC 3.1.3.7). Catalysed by 3'(2'), 5'-bisphosphate nucleotidase: cysQ (BVAF_088).
* O-Succinyl-L-homoserine + Hydrogen sulfide <=> L-Homocysteine + Succinate (R01288, EC 2.5.1.48). Catalysed by cystathionine gamma-synthase: metB (BVAF_601).
* D-Fructose 1-phosphate <=> Glycerone phosphate. D-Fructose 1-phosphate <=> Glycerone phosphate + D-Glyceraldehyde (R02568, EC 4.1.2.13). Catalysed by fructose-bisphosphate aldolase, class II: fbaA.
* Pyridoxamine <=> Pyridoxal. Pyridoxamine + H2O + Oxygen <=> Pyridoxal + Ammonia + Hydrogen peroxide (R01710, EC 1.4.3.5). Catalysed by pyridoxamine 5'-phosphate oxidase: pdxH (BVAF_373).
* Pyridoxine <=> Pyridoxal. Pyridoxine + Oxygen <=> Pyridoxal + Hydrogen peroxide (R01711, EC 1.4.3.5). Catalysed by pyridoxamine 5'-phosphate oxidase: pdxH.
* L-Homoserine <=> O-Phospho-L-homoserine. ATP + L-Homoserine <=> ADP + O-Phospho-L-homoserine (R01771, EC 2.7.1.39). Catalysed by homoserine kinase: thrB (BVAF_113).
* O-Phospho-L-homoserine <=> L-Threonine. O-Phospho-L-homoserine + H2O <=> L-Threonine + Orthophosphate (R01466, EC 4.2.3.1). Catalysed by threonine synthase: thrC (BVAF_114).
* L-Homoserine <=> L-Aspartate 4-semialdehyde. L-Homoserine + NAD+ <=> L-Aspartate 4-semialdehyde + NADH + H+ (R01773, EC 1.1.1.3). Catalysed by bifunctional aspartokinase / homoserine dehydrogenase 1: thrA.
* L-Homoserine <=> L-Aspartate 4-semialdehyde. L-Homoserine + NADP+ <=> L-Aspartate 4-semialdehyde + NADPH + H+ (R01775, EC 1.1.1.3). Catalysed by bifunctional aspartokinase / homoserine dehydrogenase 1: thrA.
* L-Homoserine <=> O-Succinyl-L-homoserine. Succinyl-CoA + L-Homoserine <=> CoA + O-Succinyl-L-homoserine (R01777, EC 2.3.1.46). Catalysed by homoserine O-succinyltransferase/O-acetyltransferase: metA (BVAF_630).
* N-Succinyl-LL-2,6-diaminoheptanedioate <=> LL-2,6-Diaminoheptanedioate. N-Succinyl-LL-2,6-diaminoheptanedioate + H2O <=> Succinate + LL-2,6-Diaminoheptanedioate (R02734, EC 3.5.1.18). Catalysed by succinyl-diaminopimelate desuccinylase: dapE (BVAF_517).
* LL-2,6-Diaminoheptanedioate <=> meso-2,6-Diaminoheptanedioate (R02735, EC 5.1.1.7). Catalysed by diaminopimelate epimerase: dapF (BVAF_581).
* meso-2,6-Diaminoheptanedioate <=> L-Lysine. meso-2,6-Diaminoheptanedioate <=> L-Lysine + CO2 (R00451, EC 4.1.1.20). Catalysed by diaminopimelate decarboxylase: lysA (BVAF_266).
* O-Phospho-L-serine <=> 3-Phosphonooxypyruvate. O-Phospho-L-serine + 2-Oxoglutarate <=> 3-Phosphonooxypyruvate + L-Glutamate (R04173, EC 2.6.1.52). Catalysed by phosphoserine aminotransferase: serC (BVAF_386).
* 2,3,4,5-Tetrahydrodipicolinate <=> (2S,4S)-4-Hydroxy-2,3,4,5-tetrahydrodipicolinate. 2,3,4,5-Tetrahydrodipicolinate + NAD+ + H2O <=> (2S,4S)-4-Hydroxy-2,3,4,5-tetrahydrodipicolinate + NADH + H+ (R04198, EC 1.17.1.8). Catalysed by 4-hydroxy-tetrahydrodipicolinate reductase: dapB (BVAF_122).
* 2,3,4,5-Tetrahydrodipicolinate <=> (2S,4S)-4-Hydroxy-2,3,4,5-tetrahydrodipicolinate. 2,3,4,5-Tetrahydrodipicolinate + NADP+ + H2O <=> (2S,4S)-4-Hydroxy-2,3,4,5-tetrahydrodipicolinate + NADPH + H+ (R04199, EC 1.17.1.8). Catalysed by 4-hydroxy-tetrahydrodipicolinate reductase: dapB.
* 2,3,4,5-Tetrahydrodipicolinate <=> N-Succinyl-2-L-amino-6-oxoheptanedioate. Succinyl-CoA + 2,3,4,5-Tetrahydrodipicolinate + H2O <=> CoA + N-Succinyl-2-L-amino-6-oxoheptanedioate (R04365, EC 2.3.1.117). Catalysed by 2,3,4,5-tetrahydropyridine-2,6-dicarboxylate N-succinyltransferase: dapD (BVAF_272).

This pathway is Microbial metabolism in diverse environments - Candidatus Blochmanniella vafra.
KEGG pathway bva01120
Class: Pathway map

Modules complete in this genome
* Pentose phosphate pathway (Pentose phosphate cycle) (M00004)
* Pentose phosphate pathway, oxidative phase, glucose-6P => ribulose-5P (M00006)
* Pentose phosphate pathway, non-oxidative phase, fructose-6P => ribose-5P (M00007)
* Assimilatory sulfate reduction, sulfate => H2S (M00176)
